One subsystem of GCA_900475675.1 (dienerlab/2026_strain_course), a genome-scale metabolic model of an organism or community that the file does not name: 14 reactions and 6 genes.

1. UDPglucose 4-epimerase, EC 5.1.3.2
   UDP-glucose <-> UDP-galactose  (cytosol)
   Genes: LS483403_1_189
   MetaNetX MNXR105057

2. UDPglucose:alpha-D-galactose-1-phosphate uridylyltransferase, EC 2.7.7.12
   UDP-glucose + D-Galactose 1-phosphate <-> Glucose-1-phosphate + UDP-galactose  (cytosol)
   Genes: LS483403_1_188
   MetaNetX MNXR105090

3. alpha-D-Glucose 1-phosphate 1,6-phosphomutase, EC 5.4.2.2
   Glucose-1-phosphate <-> D-glucose-6-phosphate  (cytosol)
   Genes: LS483403_1_834
   KEGG R08639; MetaNetX MNXR102548

4. alpha-D-glucose 1,6-phosphomutase, EC 5.4.2.2
   Glucose-1-phosphate <-> beta-D-Glucose 6-phosphate  (cytosol)
   Genes: LS483403_1_834

5. UDP-N-acetyl-D-glucosamine 4-epimerase, EC 5.1.3.2
   UDP-N-acetylglucosamine <-> UDP-N-acetyl-D-galactosamine  (cytosol)
   Genes: LS483403_1_189
   KEGG R00418; MetaNetX MNXR105027

6. D-Ribose 1,5-phosphomutase, EC 5.4.2.7
   Ribose 1-phosphate <-> ribose-5-phosphate  (cytosol)
   Genes: LS483403_1_657 or LS483403_1_834
   MetaNetX MNXR106810

7. D-glucose 1-epimerase, EC 5.1.3.3
   D-Glucose <-> beta-D-Glucose  (cytosol)
   Genes: LS483403_1_128

8. dTDPglucose 4-epimerase, EC 5.1.3.2
   dTDPglucose <-> dTDP-galactose  (cytosol)
   Genes: LS483403_1_189
   KEGG R02984; MetaNetX MNXR107867

9. alpha-D-Hexose 1-phosphate 1,6-phosphomutase, EC 5.4.2.2
   alpha-D-Hexose 1-phosphate <-> alpha-D-Hexose 6-phosphate  (cytosol)
   Genes: LS483403_1_834
   KEGG R03319; MetaNetX MNXR108091

10. aldose-1-epimerase, EC 5.1.3.3
   beta D-Galactose <-> Galactose  (cytosol)
   Genes: LS483403_1_128
   MetaNetX MNXR99987

11. ATP:D-galactose 1-phosphotransferase, EC 2.7.1.6
   ATP + Galactose -> H+ + ADP + D-Galactose 1-phosphate  (cytosol)
   Genes: LS483403_1_187
   KEGG R01092; MetaNetX MNXR99985

12. D-Ribose 1,5-phosphomutase, EC 5.4.2.7
   Ribose 1-phosphate <-> alpha-D-Ribose 5-phosphate  (cytosol)
   Genes: LS483403_1_657 or LS483403_1_834

13. ATP:D-galactose 1-phosphotransferase, EC 2.7.1.6
   ATP + beta D-Galactose -> H+ + ADP + D-Galactose 1-phosphate  (cytosol)
   Genes: LS483403_1_187

14. ATP:D-galactose 1-phosphotransferase, EC 2.7.1.6
   ATP + alpha-D-Galactose -> H+ + ADP + D-Galactose 1-phosphate  (cytosol)
   Genes: LS483403_1_187

Genes: LS483403_1_189, LS483403_1_188, LS483403_1_834, LS483403_1_657, LS483403_1_187, LS483403_1_128

Subsystem: D-galactose degradation I (Leloir pathway)